# Microsomal triglyceride transfer protein large subunit (gene MTTP, UniProt P55157, HMDBP01619, locus 4q24) (part 27 of 35)

Organism: Homo sapiens

## Associated metabolites
TG(18:3(6Z,9Z,12Z)/14:0/20:4(8Z,11Z,14Z,17Z)) (PMID 7545943); TG(18:3(6Z,9Z,12Z)/14:0/20:5(5Z,8Z,11Z,14Z,17Z)) (PMID 7545943); TG(18:3(6Z,9Z,12Z)/14:0/22:5(7Z,10Z,13Z,16Z,19Z)) (PMID 7545943); TG(18:3(6Z,9Z,12Z)/14:0/22:6(4Z,7Z,10Z,13Z,16Z,19Z)) (PMID 7545943); TG(18:3(6Z,9Z,12Z)/14:0/O-18:0) (PMID 7545943); TG(18:3(6Z,9Z,12Z)/15:0/18:3(6Z,9Z,12Z)) (PMID 7545943); TG(18:3(6Z,9Z,12Z)/15:0/20:2n6) (PMID 7545943); TG(18:3(6Z,9Z,12Z)/15:0/20:3n6) (PMID 7545943); TG(18:3(6Z,9Z,12Z)/15:0/20:4(5Z,8Z,11Z,14Z)) (PMID 7545943); TG(18:3(6Z,9Z,12Z)/15:0/22:2(13Z,16Z)) (PMID 7545943); TG(18:3(6Z,9Z,12Z)/15:0/22:4(7Z,10Z,13Z,16Z)) (PMID 7545943); TG(18:3(6Z,9Z,12Z)/15:0/22:5(4Z,7Z,10Z,13Z,16Z)) (PMID 7545943); TG(18:3(6Z,9Z,12Z)/15:0/18:3(9Z,12Z,15Z)) (PMID 7545943); TG(18:3(6Z,9Z,12Z)/15:0/18:4(6Z,9Z,12Z,15Z)) (PMID 7545943); TG(18:3(6Z,9Z,12Z)/15:0/20:4(8Z,11Z,14Z,17Z)) (PMID 7545943); TG(18:3(6Z,9Z,12Z)/15:0/20:5(5Z,8Z,11Z,14Z,17Z)) (PMID 7545943); TG(18:3(6Z,9Z,12Z)/15:0/22:5(7Z,10Z,13Z,16Z,19Z)) (PMID 7545943); TG(18:3(6Z,9Z,12Z)/15:0/22:6(4Z,7Z,10Z,13Z,16Z,19Z)) (PMID 7545943); TG(18:3(6Z,9Z,12Z)/15:0/O-18:0) (PMID 7545943); TG(18:3(6Z,9Z,12Z)/16:0/18:3(6Z,9Z,12Z)) (PMID 7545943); TG(18:3(6Z,9Z,12Z)/16:0/20:2n6) (PMID 7545943); TG(18:3(6Z,9Z,12Z)/16:0/20:3n6) (PMID 7545943); TG(18:3(6Z,9Z,12Z)/16:0/20:4(5Z,8Z,11Z,14Z)) (PMID 7545943); TG(18:3(6Z,9Z,12Z)/16:0/22:2(13Z,16Z)) (PMID 7545943); TG(18:3(6Z,9Z,12Z)/16:0/22:4(7Z,10Z,13Z,16Z)) (PMID 7545943); TG(18:3(6Z,9Z,12Z)/16:0/22:5(4Z,7Z,10Z,13Z,16Z)) (PMID 7545943); TG(18:3(6Z,9Z,12Z)/16:0/18:3(9Z,12Z,15Z)) (PMID 7545943); TG(18:3(6Z,9Z,12Z)/16:0/18:4(6Z,9Z,12Z,15Z)) (PMID 7545943); TG(18:3(6Z,9Z,12Z)/16:0/20:4(8Z,11Z,14Z,17Z)) (PMID 7545943); TG(18:3(6Z,9Z,12Z)/16:0/20:5(5Z,8Z,11Z,14Z,17Z)) (PMID 7545943); TG(18:3(6Z,9Z,12Z)/16:0/22:5(7Z,10Z,13Z,16Z,19Z)) (PMID 7545943); TG(18:3(6Z,9Z,12Z)/16:0/22:6(4Z,7Z,10Z,13Z,16Z,19Z)) (PMID 7545943); TG(18:3(6Z,9Z,12Z)/16:0/O-18:0) (PMID 7545943); TG(18:3(6Z,9Z,12Z)/18:0/18:3(6Z,9Z,12Z)) (PMID 7545943); TG(18:3(6Z,9Z,12Z)/18:0/20:2n6) (PMID 7545943); TG(18:3(6Z,9Z,12Z)/18:0/20:3n6) (PMID 7545943); TG(18:3(6Z,9Z,12Z)/18:0/20:4(5Z,8Z,11Z,14Z)) (PMID 7545943); TG(18:3(6Z,9Z,12Z)/18:0/22:2(13Z,16Z)) (PMID 7545943); TG(18:3(6Z,9Z,12Z)/18:0/22:4(7Z,10Z,13Z,16Z)) (PMID 7545943); TG(18:3(6Z,9Z,12Z)/18:0/22:5(4Z,7Z,10Z,13Z,16Z)) (PMID 7545943); TG(18:3(6Z,9Z,12Z)/18:0/18:3(9Z,12Z,15Z)) (PMID 7545943); TG(18:3(6Z,9Z,12Z)/18:0/18:4(6Z,9Z,12Z,15Z)) (PMID 7545943); TG(18:3(6Z,9Z,12Z)/18:0/20:4(8Z,11Z,14Z,17Z)) (PMID 7545943); TG(18:3(6Z,9Z,12Z)/18:0/20:5(5Z,8Z,11Z,14Z,17Z)) (PMID 7545943); TG(18:3(6Z,9Z,12Z)/18:0/22:5(7Z,10Z,13Z,16Z,19Z)) (PMID 7545943); TG(18:3(6Z,9Z,12Z)/18:0/22:6(4Z,7Z,10Z,13Z,16Z,19Z)) (PMID 7545943); TG(18:3(6Z,9Z,12Z)/18:0/O-18:0) (PMID 7545943); TG(18:3(6Z,9Z,12Z)/20:0/18:3(6Z,9Z,12Z)) (PMID 7545943); TG(18:3(6Z,9Z,12Z)/20:0/20:2n6) (PMID 7545943); TG(18:3(6Z,9Z,12Z)/20:0/20:3n6) (PMID 7545943); TG(18:3(6Z,9Z,12Z)/20:0/20:4(5Z,8Z,11Z,14Z)) (PMID 7545943); TG(18:3(6Z,9Z,12Z)/20:0/22:2(13Z,16Z)) (PMID 7545943); TG(18:3(6Z,9Z,12Z)/20:0/22:4(7Z,10Z,13Z,16Z)) (PMID 7545943); TG(18:3(6Z,9Z,12Z)/20:0/22:5(4Z,7Z,10Z,13Z,16Z)) (PMID 7545943); TG(18:3(6Z,9Z,12Z)/20:0/18:3(9Z,12Z,15Z)) (PMID 7545943); TG(18:3(6Z,9Z,12Z)/20:0/18:4(6Z,9Z,12Z,15Z)) (PMID 7545943); TG(18:3(6Z,9Z,12Z)/20:0/20:4(8Z,11Z,14Z,17Z)) (PMID 7545943); TG(18:3(6Z,9Z,12Z)/20:0/20:5(5Z,8Z,11Z,14Z,17Z)) (PMID 7545943); TG(18:3(6Z,9Z,12Z)/20:0/22:5(7Z,10Z,13Z,16Z,19Z)) (PMID 7545943); TG(18:3(6Z,9Z,12Z)/20:0/22:6(4Z,7Z,10Z,13Z,16Z,19Z)) (PMID 7545943); TG(18:3(6Z,9Z,12Z)/20:0/O-18:0) (PMID 7545943); TG(18:3(6Z,9Z,12Z)/22:0/18:3(6Z,9Z,12Z)) (PMID 7545943); TG(18:3(6Z,9Z,12Z)/22:0/20:2n6) (PMID 7545943); TG(18:3(6Z,9Z,12Z)/22:0/20:3n6) (PMID 7545943); TG(18:3(6Z,9Z,12Z)/22:0/20:4(5Z,8Z,11Z,14Z)) (PMID 7545943); TG(18:3(6Z,9Z,12Z)/22:0/22:2(13Z,16Z)) (PMID 7545943); TG(18:3(6Z,9Z,12Z)/22:0/22:4(7Z,10Z,13Z,16Z)) (PMID 7545943); TG(18:3(6Z,9Z,12Z)/22:0/22:5(4Z,7Z,10Z,13Z,16Z)) (PMID 7545943); TG(18:3(6Z,9Z,12Z)/22:0/18:3(9Z,12Z,15Z)) (PMID 7545943); TG(18:3(6Z,9Z,12Z)/22:0/18:4(6Z,9Z,12Z,15Z)) (PMID 7545943); TG(18:3(6Z,9Z,12Z)/22:0/20:4(8Z,11Z,14Z,17Z)) (PMID 7545943); TG(18:3(6Z,9Z,12Z)/22:0/20:5(5Z,8Z,11Z,14Z,17Z)) (PMID 7545943); TG(18:3(6Z,9Z,12Z)/22:0/22:5(7Z,10Z,13Z,16Z,19Z)) (PMID 7545943); TG(18:3(6Z,9Z,12Z)/22:0/22:6(4Z,7Z,10Z,13Z,16Z,19Z)) (PMID 7545943); TG(18:3(6Z,9Z,12Z)/22:0/O-18:0) (PMID 7545943); TG(18:3(6Z,9Z,12Z)/24:0/18:3(6Z,9Z,12Z)) (PMID 7545943); TG(18:3(6Z,9Z,12Z)/24:0/20:2n6) (PMID 7545943); TG(18:3(6Z,9Z,12Z)/24:0/20:3n6) (PMID 7545943); TG(18:3(6Z,9Z,12Z)/24:0/20:4(5Z,8Z,11Z,14Z)) (PMID 7545943); TG(18:3(6Z,9Z,12Z)/24:0/22:2(13Z,16Z)) (PMID 7545943); TG(18:3(6Z,9Z,12Z)/24:0/22:4(7Z,10Z,13Z,16Z)) (PMID 7545943); TG(18:3(6Z,9Z,12Z)/24:0/22:5(4Z,7Z,10Z,13Z,16Z)) (PMID 7545943); TG(18:3(6Z,9Z,12Z)/24:0/18:3(9Z,12Z,15Z)) (PMID 7545943); TG(18:3(6Z,9Z,12Z)/24:0/18:4(6Z,9Z,12Z,15Z)) (PMID 7545943); TG(18:3(6Z,9Z,12Z)/24:0/20:4(8Z,11Z,14Z,17Z)) (PMID 7545943); TG(18:3(6Z,9Z,12Z)/24:0/20:5(5Z,8Z,11Z,14Z,17Z)) (PMID 7545943); TG(18:3(6Z,9Z,12Z)/24:0/22:5(7Z,10Z,13Z,16Z,19Z)) (PMID 7545943); TG(18:3(6Z,9Z,12Z)/24:0/22:6(4Z,7Z,10Z,13Z,16Z,19Z)) (PMID 7545943); TG(18:3(6Z,9Z,12Z)/24:0/O-18:0) (PMID 7545943); TG(18:3(6Z,9Z,12Z)/14:1(9Z)/18:3(6Z,9Z,12Z)) (PMID 7545943); TG(18:3(6Z,9Z,12Z)/14:1(9Z)/20:2n6) (PMID 7545943); TG(18:3(6Z,9Z,12Z)/14:1(9Z)/20:3n6) (PMID 7545943); TG(18:3(6Z,9Z,12Z)/14:1(9Z)/20:4(5Z,8Z,11Z,14Z)) (PMID 7545943); TG(18:3(6Z,9Z,12Z)/14:1(9Z)/22:2(13Z,16Z)) (PMID 7545943); TG(18:3(6Z,9Z,12Z)/14:1(9Z)/22:4(7Z,10Z,13Z,16Z)) (PMID 7545943); TG(18:3(6Z,9Z,12Z)/14:1(9Z)/22:5(4Z,7Z,10Z,13Z,16Z)) (PMID 7545943); TG(18:3(6Z,9Z,12Z)/14:1(9Z)/18:3(9Z,12Z,15Z)) (PMID 7545943); TG(18:3(6Z,9Z,12Z)/14:1(9Z)/18:4(6Z,9Z,12Z,15Z)) (PMID 7545943); TG(18:3(6Z,9Z,12Z)/14:1(9Z)/20:4(8Z,11Z,14Z,17Z)) (PMID 7545943); TG(18:3(6Z,9Z,12Z)/14:1(9Z)/20:5(5Z,8Z,11Z,14Z,17Z)) (PMID 7545943); TG(18:3(6Z,9Z,12Z)/14:1(9Z)/22:5(7Z,10Z,13Z,16Z,19Z)) (PMID 7545943); TG(18:3(6Z,9Z,12Z)/14:1(9Z)/22:6(4Z,7Z,10Z,13Z,16Z,19Z)) (PMID 7545943); TG(18:3(6Z,9Z,12Z)/14:1(9Z)/O-18:0) (PMID 7545943); TG(18:3(6Z,9Z,12Z)/16:1(9Z)/18:3(6Z,9Z,12Z)) (PMID 7545943); TG(18:3(6Z,9Z,12Z)/16:1(9Z)/20:2n6) (PMID 7545943); TG(18:3(6Z,9Z,12Z)/16:1(9Z)/20:3n6) (PMID 7545943); TG(18:3(6Z,9Z,12Z)/16:1(9Z)/20:4(5Z,8Z,11Z,14Z)) (PMID 7545943); TG(18:3(6Z,9Z,12Z)/16:1(9Z)/22:2(13Z,16Z)) (PMID 7545943); TG(18:3(6Z,9Z,12Z)/16:1(9Z)/22:4(7Z,10Z,13Z,16Z)) (PMID 7545943); TG(18:3(6Z,9Z,12Z)/16:1(9Z)/22:5(4Z,7Z,10Z,13Z,16Z)) (PMID 7545943); TG(18:3(6Z,9Z,12Z)/16:1(9Z)/18:3(9Z,12Z,15Z)) (PMID 7545943); TG(18:3(6Z,9Z,12Z)/16:1(9Z)/18:4(6Z,9Z,12Z,15Z)) (PMID 7545943); TG(18:3(6Z,9Z,12Z)/16:1(9Z)/20:4(8Z,11Z,14Z,17Z)) (PMID 7545943); TG(18:3(6Z,9Z,12Z)/16:1(9Z)/20:5(5Z,8Z,11Z,14Z,17Z)) (PMID 7545943); TG(18:3(6Z,9Z,12Z)/16:1(9Z)/22:5(7Z,10Z,13Z,16Z,19Z)) (PMID 7545943); TG(18:3(6Z,9Z,12Z)/16:1(9Z)/22:6(4Z,7Z,10Z,13Z,16Z,19Z)) (PMID 7545943); TG(18:3(6Z,9Z,12Z)/16:1(9Z)/O-18:0) (PMID 7545943); TG(18:3(6Z,9Z,12Z)/18:1(11Z)/18:3(6Z,9Z,12Z)) (PMID 7545943); TG(18:3(6Z,9Z,12Z)/18:1(11Z)/20:2n6) (PMID 7545943); TG(18:3(6Z,9Z,12Z)/18:1(11Z)/20:3n6) (PMID 7545943); TG(18:3(6Z,9Z,12Z)/18:1(11Z)/20:4(5Z,8Z,11Z,14Z)) (PMID 7545943); TG(18:3(6Z,9Z,12Z)/18:1(11Z)/22:2(13Z,16Z)) (PMID 7545943); TG(18:3(6Z,9Z,12Z)/18:1(11Z)/22:4(7Z,10Z,13Z,16Z)) (PMID 7545943); TG(18:3(6Z,9Z,12Z)/18:1(11Z)/22:5(4Z,7Z,10Z,13Z,16Z)) (PMID 7545943); TG(18:3(6Z,9Z,12Z)/18:1(11Z)/18:3(9Z,12Z,15Z)) (PMID 7545943); TG(18:3(6Z,9Z,12Z)/18:1(11Z)/18:4(6Z,9Z,12Z,15Z)) (PMID 7545943); TG(18:3(6Z,9Z,12Z)/18:1(11Z)/20:4(8Z,11Z,14Z,17Z)) (PMID 7545943); TG(18:3(6Z,9Z,12Z)/18:1(11Z)/20:5(5Z,8Z,11Z,14Z,17Z)) (PMID 7545943); TG(18:3(6Z,9Z,12Z)/18:1(11Z)/22:5(7Z,10Z,13Z,16Z,19Z)) (PMID 7545943); TG(18:3(6Z,9Z,12Z)/18:1(11Z)/22:6(4Z,7Z,10Z,13Z,16Z,19Z)) (PMID 7545943); TG(18:3(6Z,9Z,12Z)/18:1(11Z)/O-18:0) (PMID 7545943); TG(18:3(6Z,9Z,12Z)/18:1(9Z)/18:3(6Z,9Z,12Z)) (PMID 7545943); TG(18:3(6Z,9Z,12Z)/18:1(9Z)/20:2n6) (PMID 7545943); TG(18:3(6Z,9Z,12Z)/18:1(9Z)/20:3n6) (PMID 7545943); TG(18:3(6Z,9Z,12Z)/18:1(9Z)/20:4(5Z,8Z,11Z,14Z)) (PMID 7545943); TG(18:3(6Z,9Z,12Z)/18:1(9Z)/22:2(13Z,16Z)) (PMID 7545943); TG(18:3(6Z,9Z,12Z)/18:1(9Z)/22:4(7Z,10Z,13Z,16Z)) (PMID 7545943); TG(18:3(6Z,9Z,12Z)/18:1(9Z)/22:5(4Z,7Z,10Z,13Z,16Z)) (PMID 7545943); TG(18:3(6Z,9Z,12Z)/18:1(9Z)/18:3(9Z,12Z,15Z)) (PMID 7545943); TG(18:3(6Z,9Z,12Z)/18:1(9Z)/18:4(6Z,9Z,12Z,15Z)) (PMID 7545943); TG(18:3(6Z,9Z,12Z)/18:1(9Z)/20:4(8Z,11Z,14Z,17Z)) (PMID 7545943); TG(18:3(6Z,9Z,12Z)/18:1(9Z)/20:5(5Z,8Z,11Z,14Z,17Z)) (PMID 7545943); TG(18:3(6Z,9Z,12Z)/18:1(9Z)/22:5(7Z,10Z,13Z,16Z,19Z)) (PMID 7545943); TG(18:3(6Z,9Z,12Z)/18:1(9Z)/22:6(4Z,7Z,10Z,13Z,16Z,19Z)) (PMID 7545943); TG(18:3(6Z,9Z,12Z)/18:1(9Z)/O-18:0) (PMID 7545943); TG(18:3(6Z,9Z,12Z)/20:1(11Z)/18:3(6Z,9Z,12Z)) (PMID 7545943); TG(18:3(6Z,9Z,12Z)/20:1(11Z)/20:2n6) (PMID 7545943); TG(18:3(6Z,9Z,12Z)/20:1(11Z)/20:3n6) (PMID 7545943); TG(18:3(6Z,9Z,12Z)/20:1(11Z)/20:4(5Z,8Z,11Z,14Z)) (PMID 7545943); TG(18:3(6Z,9Z,12Z)/20:1(11Z)/22:2(13Z,16Z)) (PMID 7545943); TG(18:3(6Z,9Z,12Z)/20:1(11Z)/22:4(7Z,10Z,13Z,16Z)) (PMID 7545943); TG(18:3(6Z,9Z,12Z)/20:1(11Z)/22:5(4Z,7Z,10Z,13Z,16Z)) (PMID 7545943); TG(18:3(6Z,9Z,12Z)/20:1(11Z)/18:3(9Z,12Z,15Z)) (PMID 7545943); TG(18:3(6Z,9Z,12Z)/20:1(11Z)/18:4(6Z,9Z,12Z,15Z)) (PMID 7545943); TG(18:3(6Z,9Z,12Z)/20:1(11Z)/20:4(8Z,11Z,14Z,17Z)) (PMID 7545943); TG(18:3(6Z,9Z,12Z)/20:1(11Z)/20:5(5Z,8Z,11Z,14Z,17Z)) (PMID 7545943); TG(18:3(6Z,9Z,12Z)/20:1(11Z)/22:5(7Z,10Z,13Z,16Z,19Z)) (PMID 7545943); TG(18:3(6Z,9Z,12Z)/20:1(11Z)/22:6(4Z,7Z,10Z,13Z,16Z,19Z)) (PMID 7545943); TG(18:3(6Z,9Z,12Z)/20:1(11Z)/O-18:0) (PMID 7545943); TG(18:3(6Z,9Z,12Z)/20:3(5Z,8Z,11Z)/18:3(6Z,9Z,12Z)) (PMID 7545943); TG(18:3(6Z,9Z,12Z)/20:3(5Z,8Z,11Z)/20:2n6) (PMID 7545943); TG(18:3(6Z,9Z,12Z)/20:3(5Z,8Z,11Z)/20:3n6) (PMID 7545943); TG(18:3(6Z,9Z,12Z)/20:3(5Z,8Z,11Z)/20:4(5Z,8Z,11Z,14Z)) (PMID 7545943); TG(18:3(6Z,9Z,12Z)/20:3(5Z,8Z,11Z)/22:2(13Z,16Z)) (PMID 7545943); TG(18:3(6Z,9Z,12Z)/20:3(5Z,8Z,11Z)/22:4(7Z,10Z,13Z,16Z)) (PMID 7545943); TG(18:3(6Z,9Z,12Z)/20:3(5Z,8Z,11Z)/22:5(4Z,7Z,10Z,13Z,16Z)) (PMID 7545943); TG(18:3(6Z,9Z,12Z)/20:3(5Z,8Z,11Z)/18:3(9Z,12Z,15Z)) (PMID 7545943); TG(18:3(6Z,9Z,12Z)/20:3(5Z,8Z,11Z)/18:4(6Z,9Z,12Z,15Z)) (PMID 7545943); TG(18:3(6Z,9Z,12Z)/20:3(5Z,8Z,11Z)/20:4(8Z,11Z,14Z,17Z)) (PMID 7545943); TG(18:3(6Z,9Z,12Z)/20:3(5Z,8Z,11Z)/20:5(5Z,8Z,11Z,14Z,17Z)) (PMID 7545943); TG(18:3(6Z,9Z,12Z)/20:3(5Z,8Z,11Z)/22:5(7Z,10Z,13Z,16Z,19Z)) (PMID 7545943); TG(18:3(6Z,9Z,12Z)/20:3(5Z,8Z,11Z)/22:6(4Z,7Z,10Z,13Z,16Z,19Z)) (PMID 7545943); TG(18:3(6Z,9Z,12Z)/20:3(5Z,8Z,11Z)/O-18:0) (PMID 7545943); TG(18:3(6Z,9Z,12Z)/22:1(13Z)/18:3(6Z,9Z,12Z)) (PMID 7545943); TG(18:3(6Z,9Z,12Z)/22:1(13Z)/20:2n6) (PMID 7545943); TG(18:3(6Z,9Z,12Z)/22:1(13Z)/20:3n6) (PMID 7545943); TG(18:3(6Z,9Z,12Z)/22:1(13Z)/20:4(5Z,8Z,11Z,14Z)) (PMID 7545943); TG(18:3(6Z,9Z,12Z)/22:1(13Z)/22:2(13Z,16Z)) (PMID 7545943); TG(18:3(6Z,9Z,12Z)/22:1(13Z)/22:4(7Z,10Z,13Z,16Z)) (PMID 7545943); TG(18:3(6Z,9Z,12Z)/22:1(13Z)/22:5(4Z,7Z,10Z,13Z,16Z)) (PMID 7545943); TG(18:3(6Z,9Z,12Z)/22:1(13Z)/18:3(9Z,12Z,15Z)) (PMID 7545943); TG(18:3(6Z,9Z,12Z)/22:1(13Z)/18:4(6Z,9Z,12Z,15Z)) (PMID 7545943); TG(18:3(6Z,9Z,12Z)/22:1(13Z)/20:4(8Z,11Z,14Z,17Z)) (PMID 7545943); TG(18:3(6Z,9Z,12Z)/22:1(13Z)/20:5(5Z,8Z,11Z,14Z,17Z)) (PMID 7545943); TG(18:3(6Z,9Z,12Z)/22:1(13Z)/22:5(7Z,10Z,13Z,16Z,19Z)) (PMID 7545943); TG(18:3(6Z,9Z,12Z)/22:1(13Z)/22:6(4Z,7Z,10Z,13Z,16Z,19Z)) (PMID 7545943); TG(18:3(6Z,9Z,12Z)/22:1(13Z)/O-18:0) (PMID 7545943); TG(18:3(6Z,9Z,12Z)/24:1(15Z)/18:3(6Z,9Z,12Z)) (PMID 7545943); TG(18:3(6Z,9Z,12Z)/24:1(15Z)/20:2n6) (PMID 7545943); TG(18:3(6Z,9Z,12Z)/24:1(15Z)/20:3n6) (PMID 7545943); TG(18:3(6Z,9Z,12Z)/24:1(15Z)/20:4(5Z,8Z,11Z,14Z)) (PMID 7545943); TG(18:3(6Z,9Z,12Z)/24:1(15Z)/22:2(13Z,16Z)) (PMID 7545943); TG(18:3(6Z,9Z,12Z)/24:1(15Z)/22:4(7Z,10Z,13Z,16Z)) (PMID 7545943); TG(18:3(6Z,9Z,12Z)/24:1(15Z)/22:5(4Z,7Z,10Z,13Z,16Z)) (PMID 7545943); TG(18:3(6Z,9Z,12Z)/24:1(15Z)/18:3(9Z,12Z,15Z)) (PMID 7545943); TG(18:3(6Z,9Z,12Z)/24:1(15Z)/18:4(6Z,9Z,12Z,15Z)) (PMID 7545943); TG(18:3(6Z,9Z,12Z)/24:1(15Z)/20:4(8Z,11Z,14Z,17Z)) (PMID 7545943); TG(18:3(6Z,9Z,12Z)/24:1(15Z)/20:5(5Z,8Z,11Z,14Z,17Z)) (PMID 7545943); TG(18:3(6Z,9Z,12Z)/24:1(15Z)/22:5(7Z,10Z,13Z,16Z,19Z)) (PMID 7545943); TG(18:3(6Z,9Z,12Z)/24:1(15Z)/22:6(4Z,7Z,10Z,13Z,16Z,19Z)) (PMID 7545943); TG(18:3(6Z,9Z,12Z)/24:1(15Z)/O-18:0) (PMID 7545943); TG(18:3(6Z,9Z,12Z)/18:2(9Z,12Z)/18:3(6Z,9Z,12Z)) (PMID 7545943); TG(18:3(6Z,9Z,12Z)/18:2(9Z,12Z)/20:2n6) (PMID 7545943); TG(18:3(6Z,9Z,12Z)/18:2(9Z,12Z)/20:3n6) (PMID 7545943); TG(18:3(6Z,9Z,12Z)/18:2(9Z,12Z)/20:4(5Z,8Z,11Z,14Z)) (PMID 7545943); TG(18:3(6Z,9Z,12Z)/18:2(9Z,12Z)/22:2(13Z,16Z)) (PMID 7545943); TG(18:3(6Z,9Z,12Z)/18:2(9Z,12Z)/22:4(7Z,10Z,13Z,16Z)) (PMID 7545943); TG(18:3(6Z,9Z,12Z)/18:2(9Z,12Z)/22:5(4Z,7Z,10Z,13Z,16Z)) (PMID 7545943); TG(18:3(6Z,9Z,12Z)/18:2(9Z,12Z)/18:3(9Z,12Z,15Z)) (PMID 7545943); TG(18:3(6Z,9Z,12Z)/18:2(9Z,12Z)/18:4(6Z,9Z,12Z,15Z)) (PMID 7545943); TG(18:3(6Z,9Z,12Z)/18:2(9Z,12Z)/20:4(8Z,11Z,14Z,17Z)) (PMID 7545943); TG(18:3(6Z,9Z,12Z)/18:2(9Z,12Z)/20:5(5Z,8Z,11Z,14Z,17Z)) (PMID 7545943); TG(18:3(6Z,9Z,12Z)/18:2(9Z,12Z)/22:5(7Z,10Z,13Z,16Z,19Z)) (PMID 7545943); TG(18:3(6Z,9Z,12Z)/18:2(9Z,12Z)/22:6(4Z,7Z,10Z,13Z,16Z,19Z)) (PMID 7545943); TG(18:3(6Z,9Z,12Z)/18:2(9Z,12Z)/O-18:0) (PMID 7545943); TG(18:3(6Z,9Z,12Z)/18:3(6Z,9Z,12Z)/18:3(6Z,9Z,12Z)) (PMID 7545943); TG(18:3(6Z,9Z,12Z)/18:3(6Z,9Z,12Z)/20:2n6) (PMID 7545943); TG(18:3(6Z,9Z,12Z)/18:3(6Z,9Z,12Z)/20:3n6) (PMID 7545943); TG(18:3(6Z,9Z,12Z)/18:3(6Z,9Z,12Z)/20:4(5Z,8Z,11Z,14Z)) (PMID 7545943); TG(18:3(6Z,9Z,12Z)/18:3(6Z,9Z,12Z)/22:2(13Z,16Z)) (PMID 7545943); TG(18:3(6Z,9Z,12Z)/18:3(6Z,9Z,12Z)/22:4(7Z,10Z,13Z,16Z)) (PMID 7545943); TG(18:3(6Z,9Z,12Z)/18:3(6Z,9Z,12Z)/22:5(4Z,7Z,10Z,13Z,16Z)) (PMID 7545943); TG(18:3(6Z,9Z,12Z)/18:3(6Z,9Z,12Z)/18:3(9Z,12Z,15Z)) (PMID 7545943); TG(18:3(6Z,9Z,12Z)/18:3(6Z,9Z,12Z)/18:4(6Z,9Z,12Z,15Z)) (PMID 7545943); TG(18:3(6Z,9Z,12Z)/18:3(6Z,9Z,12Z)/20:4(8Z,11Z,14Z,17Z)) (PMID 7545943); TG(18:3(6Z,9Z,12Z)/18:3(6Z,9Z,12Z)/20:5(5Z,8Z,11Z,14Z,17Z)) (PMID 7545943); TG(18:3(6Z,9Z,12Z)/18:3(6Z,9Z,12Z)/22:5(7Z,10Z,13Z,16Z,19Z)) (PMID 7545943); TG(18:3(6Z,9Z,12Z)/18:3(6Z,9Z,12Z)/22:6(4Z,7Z,10Z,13Z,16Z,19Z)) (PMID 7545943); TG(18:3(6Z,9Z,12Z)/18:3(6Z,9Z,12Z)/O-18:0) (PMID 7545943); TG(18:3(6Z,9Z,12Z)/20:2n6/18:3(6Z,9Z,12Z)) (PMID 7545943); TG(18:3(6Z,9Z,12Z)/20:2n6/20:2n6) (PMID 7545943); TG(18:3(6Z,9Z,12Z)/20:2n6/20:3n6) (PMID 7545943); TG(18:3(6Z,9Z,12Z)/20:2n6/20:4(5Z,8Z,11Z,14Z)) (PMID 7545943); TG(18:3(6Z,9Z,12Z)/20:2n6/22:2(13Z,16Z)) (PMID 7545943); TG(18:3(6Z,9Z,12Z)/20:2n6/22:4(7Z,10Z,13Z,16Z)) (PMID 7545943); TG(18:3(6Z,9Z,12Z)/20:2n6/22:5(4Z,7Z,10Z,13Z,16Z)) (PMID 7545943); TG(18:3(6Z,9Z,12Z)/20:2n6/18:3(9Z,12Z,15Z)) (PMID 7545943); TG(18:3(6Z,9Z,12Z)/20:2n6/18:4(6Z,9Z,12Z,15Z)) (PMID 7545943); TG(18:3(6Z,9Z,12Z)/20:2n6/20:4(8Z,11Z,14Z,17Z)) (PMID 7545943); TG(18:3(6Z,9Z,12Z)/20:2n6/20:5(5Z,8Z,11Z,14Z,17Z)) (PMID 7545943); TG(18:3(6Z,9Z,12Z)/20:2n6/22:5(7Z,10Z,13Z,16Z,19Z)) (PMID 7545943); TG(18:3(6Z,9Z,12Z)/20:2n6/22:6(4Z,7Z,10Z,13Z,16Z,19Z)) (PMID 7545943); TG(18:3(6Z,9Z,12Z)/20:2n6/O-18:0) (PMID 7545943); TG(18:3(6Z,9Z,12Z)/20:3n6/18:3(6Z,9Z,12Z)) (PMID 7545943); TG(18:3(6Z,9Z,12Z)/20:3n6/20:2n6) (PMID 7545943); TG(18:3(6Z,9Z,12Z)/20:3n6/20:3n6) (PMID 7545943); TG(18:3(6Z,9Z,12Z)/20:3n6/20:4(5Z,8Z,11Z,14Z)) (PMID 7545943); TG(18:3(6Z,9Z,12Z)/20:3n6/22:2(13Z,16Z)) (PMID 7545943); TG(18:3(6Z,9Z,12Z)/20:3n6/22:4(7Z,10Z,13Z,16Z)) (PMID 7545943); TG(18:3(6Z,9Z,12Z)/20:3n6/22:5(4Z,7Z,10Z,13Z,16Z)) (PMID 7545943); TG(18:3(6Z,9Z,12Z)/20:3n6/18:3(9Z,12Z,15Z)) (PMID 7545943); TG(18:3(6Z,9Z,12Z)/20:3n6/18:4(6Z,9Z,12Z,15Z)) (PMID 7545943); TG(18:3(6Z,9Z,12Z)/20:3n6/20:4(8Z,11Z,14Z,17Z)) (PMID 7545943); TG(18:3(6Z,9Z,12Z)/20:3n6/20:5(5Z,8Z,11Z,14Z,17Z)) (PMID 7545943); TG(18:3(6Z,9Z,12Z)/20:3n6/22:5(7Z,10Z,13Z,16Z,19Z)) (PMID 7545943); TG(18:3(6Z,9Z,12Z)/20:3n6/22:6(4Z,7Z,10Z,13Z,16Z,19Z)) (PMID 7545943); TG(18:3(6Z,9Z,12Z)/20:3n6/O-18:0) (PMID 7545943); TG(18:3(6Z,9Z,12Z)/20:4(5Z,8Z,11Z,14Z)/18:3(6Z,9Z,12Z)) (PMID 7545943); TG(18:3(6Z,9Z,12Z)/20:4(5Z,8Z,11Z,14Z)/20:2n6) (PMID 7545943); TG(18:3(6Z,9Z,12Z)/20:4(5Z,8Z,11Z,14Z)/20:3n6) (PMID 7545943); TG(18:3(6Z,9Z,12Z)/20:4(5Z,8Z,11Z,14Z)/20:4(5Z,8Z,11Z,14Z)) (PMID 7545943); TG(18:3(6Z,9Z,12Z)/20:4(5Z,8Z,11Z,14Z)/22:2(13Z,16Z)) (PMID 7545943); TG(18:3(6Z,9Z,12Z)/20:4(5Z,8Z,11Z,14Z)/22:4(7Z,10Z,13Z,16Z)) (PMID 7545943); TG(18:3(6Z,9Z,12Z)/20:4(5Z,8Z,11Z,14Z)/22:5(4Z,7Z,10Z,13Z,16Z)) (PMID 7545943); TG(18:3(6Z,9Z,12Z)/20:4(5Z,8Z,11Z,14Z)/18:3(9Z,12Z,15Z)) (PMID 7545943); TG(18:3(6Z,9Z,12Z)/20:4(5Z,8Z,11Z,14Z)/18:4(6Z,9Z,12Z,15Z)) (PMID 7545943); TG(18:3(6Z,9Z,12Z)/20:4(5Z,8Z,11Z,14Z)/20:4(8Z,11Z,14Z,17Z)) (PMID 7545943); TG(18:3(6Z,9Z,12Z)/20:4(5Z,8Z,11Z,14Z)/20:5(5Z,8Z,11Z,14Z,17Z)) (PMID 7545943); TG(18:3(6Z,9Z,12Z)/20:4(5Z,8Z,11Z,14Z)/22:5(7Z,10Z,13Z,16Z,19Z)) (PMID 7545943); TG(18:3(6Z,9Z,12Z)/20:4(5Z,8Z,11Z,14Z)/22:6(4Z,7Z,10Z,13Z,16Z,19Z)) (PMID 7545943); TG(18:3(6Z,9Z,12Z)/20:4(5Z,8Z,11Z,14Z)/O-18:0) (PMID 7545943); TG(18:3(6Z,9Z,12Z)/22:2(13Z,16Z)/18:3(6Z,9Z,12Z)) (PMID 7545943); TG(18:3(6Z,9Z,12Z)/22:2(13Z,16Z)/20:2n6) (PMID 7545943); TG(18:3(6Z,9Z,12Z)/22:2(13Z,16Z)/20:3n6) (PMID 7545943); TG(18:3(6Z,9Z,12Z)/22:2(13Z,16Z)/20:4(5Z,8Z,11Z,14Z)) (PMID 7545943); TG(18:3(6Z,9Z,12Z)/22:2(13Z,16Z)/22:2(13Z,16Z)) (PMID 7545943); TG(18:3(6Z,9Z,12Z)/22:2(13Z,16Z)/22:4(7Z,10Z,13Z,16Z)) (PMID 7545943); TG(18:3(6Z,9Z,12Z)/22:2(13Z,16Z)/22:5(4Z,7Z,10Z,13Z,16Z)) (PMID 7545943); TG(18:3(6Z,9Z,12Z)/22:2(13Z,16Z)/18:3(9Z,12Z,15Z)) (PMID 7545943); TG(18:3(6Z,9Z,12Z)/22:2(13Z,16Z)/18:4(6Z,9Z,12Z,15Z)) (PMID 7545943); TG(18:3(6Z,9Z,12Z)/22:2(13Z,16Z)/20:4(8Z,11Z,14Z,17Z)) (PMID 7545943); TG(18:3(6Z,9Z,12Z)/22:2(13Z,16Z)/20:5(5Z,8Z,11Z,14Z,17Z)) (PMID 7545943); TG(18:3(6Z,9Z,12Z)/22:2(13Z,16Z)/22:5(7Z,10Z,13Z,16Z,19Z)) (PMID 7545943); TG(18:3(6Z,9Z,12Z)/22:2(13Z,16Z)/22:6(4Z,7Z,10Z,13Z,16Z,19Z)) (PMID 7545943); TG(18:3(6Z,9Z,12Z)/22:2(13Z,16Z)/O-18:0) (PMID 7545943); TG(18:3(6Z,9Z,12Z)/22:4(7Z,10Z,13Z,16Z)/18:3(6Z,9Z,12Z)) (PMID 7545943); TG(18:3(6Z,9Z,12Z)/22:4(7Z,10Z,13Z,16Z)/20:2n6) (PMID 7545943); TG(18:3(6Z,9Z,12Z)/22:4(7Z,10Z,13Z,16Z)/20:3n6) (PMID 7545943); TG(18:3(6Z,9Z,12Z)/22:4(7Z,10Z,13Z,16Z)/20:4(5Z,8Z,11Z,14Z)) (PMID 7545943); TG(18:3(6Z,9Z,12Z)/22:4(7Z,10Z,13Z,16Z)/22:2(13Z,16Z)) (PMID 7545943); TG(18:3(6Z,9Z,12Z)/22:4(7Z,10Z,13Z,16Z)/22:4(7Z,10Z,13Z,16Z)) (PMID 7545943); TG(18:3(6Z,9Z,12Z)/22:4(7Z,10Z,13Z,16Z)/22:5(4Z,7Z,10Z,13Z,16Z)) (PMID 7545943); TG(18:3(6Z,9Z,12Z)/22:4(7Z,10Z,13Z,16Z)/18:3(9Z,12Z,15Z)) (PMID 7545943); TG(18:3(6Z,9Z,12Z)/22:4(7Z,10Z,13Z,16Z)/18:4(6Z,9Z,12Z,15Z)) (PMID 7545943); TG(18:3(6Z,9Z,12Z)/22:4(7Z,10Z,13Z,16Z)/20:4(8Z,11Z,14Z,17Z)) (PMID 7545943); TG(18:3(6Z,9Z,12Z)/22:4(7Z,10Z,13Z,16Z)/20:5(5Z,8Z,11Z,14Z,17Z)) (PMID 7545943); TG(18:3(6Z,9Z,12Z)/22:4(7Z,10Z,13Z,16Z)/22:5(7Z,10Z,13Z,16Z,19Z)) (PMID 7545943); TG(18:3(6Z,9Z,12Z)/22:4(7Z,10Z,13Z,16Z)/22:6(4Z,7Z,10Z,13Z,16Z,19Z)) (PMID 7545943); TG(18:3(6Z,9Z,12Z)/22:4(7Z,10Z,13Z,16Z)/O-18:0) (PMID 7545943); TG(18:3(6Z,9Z,12Z)/22:5(4Z,7Z,10Z,13Z,16Z)/18:3(6Z,9Z,12Z)) (PMID 7545943); TG(18:3(6Z,9Z,12Z)/22:5(4Z,7Z,10Z,13Z,16Z)/20:2n6) (PMID 7545943); TG(18:3(6Z,9Z,12Z)/22:5(4Z,7Z,10Z,13Z,16Z)/20:3n6) (PMID 7545943); TG(18:3(6Z,9Z,12Z)/22:5(4Z,7Z,10Z,13Z,16Z)/20:4(5Z,8Z,11Z,14Z)) (PMID 7545943); TG(18:3(6Z,9Z,12Z)/22:5(4Z,7Z,10Z,13Z,16Z)/22:2(13Z,16Z)) (PMID 7545943); TG(18:3(6Z,9Z,12Z)/22:5(4Z,7Z,10Z,13Z,16Z)/22:4(7Z,10Z,13Z,16Z)) (PMID 7545943); TG(18:3(6Z,9Z,12Z)/22:5(4Z,7Z,10Z,13Z,16Z)/22:5(4Z,7Z,10Z,13Z,16Z)) (PMID 7545943); TG(18:3(6Z,9Z,12Z)/22:5(4Z,7Z,10Z,13Z,16Z)/18:3(9Z,12Z,15Z)) (PMID 7545943); TG(18:3(6Z,9Z,12Z)/22:5(4Z,7Z,10Z,13Z,16Z)/18:4(6Z,9Z,12Z,15Z)) (PMID 7545943); TG(18:3(6Z,9Z,12Z)/22:5(4Z,7Z,10Z,13Z,16Z)/20:4(8Z,11Z,14Z,17Z)) (PMID 7545943); TG(18:3(6Z,9Z,12Z)/22:5(4Z,7Z,10Z,13Z,16Z)/20:5(5Z,8Z,11Z,14Z,17Z)) (PMID 7545943); TG(18:3(6Z,9Z,12Z)/22:5(4Z,7Z,10Z,13Z,16Z)/22:5(7Z,10Z,13Z,16Z,19Z)) (PMID 7545943); TG(18:3(6Z,9Z,12Z)/22:5(4Z,7Z,10Z,13Z,16Z)/22:6(4Z,7Z,10Z,13Z,16Z,19Z)) (PMID 7545943); TG(18:3(6Z,9Z,12Z)/22:5(4Z,7Z,10Z,13Z,16Z)/O-18:0) (PMID 7545943); TG(18:3(6Z,9Z,12Z)/18:3(9Z,12Z,15Z)/18:3(6Z,9Z,12Z)) (PMID 7545943); TG(18:3(6Z,9Z,12Z)/18:3(9Z,12Z,15Z)/20:2n6) (PMID 7545943); TG(18:3(6Z,9Z,12Z)/18:3(9Z,12Z,15Z)/20:3n6) (PMID 7545943); TG(18:3(6Z,9Z,12Z)/18:3(9Z,12Z,15Z)/20:4(5Z,8Z,11Z,14Z)) (PMID 7545943); TG(18:3(6Z,9Z,12Z)/18:3(9Z,12Z,15Z)/22:2(13Z,16Z)) (PMID 7545943); TG(18:3(6Z,9Z,12Z)/18:3(9Z,12Z,15Z)/22:4(7Z,10Z,13Z,16Z)) (PMID 7545943); TG(18:3(6Z,9Z,12Z)/18:3(9Z,12Z,15Z)/22:5(4Z,7Z,10Z,13Z,16Z)) (PMID 7545943); TG(18:3(6Z,9Z,12Z)/18:3(9Z,12Z,15Z)/18:3(9Z,12Z,15Z)) (PMID 7545943); TG(18:3(6Z,9Z,12Z)/18:3(9Z,12Z,15Z)/18:4(6Z,9Z,12Z,15Z)) (PMID 7545943); TG(18:3(6Z,9Z,12Z)/18:3(9Z,12Z,15Z)/20:4(8Z,11Z,14Z,17Z)) (PMID 7545943); TG(18:3(6Z,9Z,12Z)/18:3(9Z,12Z,15Z)/20:5(5Z,8Z,11Z,14Z,17Z)) (PMID 7545943); TG(18:3(6Z,9Z,12Z)/18:3(9Z,12Z,15Z)/22:5(7Z,10Z,13Z,16Z,19Z)) (PMID 7545943); TG(18:3(6Z,9Z,12Z)/18:3(9Z,12Z,15Z)/22:6(4Z,7Z,10Z,13Z,16Z,19Z)) (PMID 7545943); TG(18:3(6Z,9Z,12Z)/18:3(9Z,12Z,15Z)/O-18:0) (PMID 7545943); TG(18:3(6Z,9Z,12Z)/18:4(6Z,9Z,12Z,15Z)/18:3(6Z,9Z,12Z)) (PMID 7545943); TG(18:3(6Z,9Z,12Z)/18:4(6Z,9Z,12Z,15Z)/20:2n6) (PMID 7545943); TG(18:3(6Z,9Z,12Z)/18:4(6Z,9Z,12Z,15Z)/20:3n6) (PMID 7545943); TG(18:3(6Z,9Z,12Z)/18:4(6Z,9Z,12Z,15Z)/20:4(5Z,8Z,11Z,14Z)) (PMID 7545943); TG(18:3(6Z,9Z,12Z)/18:4(6Z,9Z,12Z,15Z)/22:2(13Z,16Z)) (PMID 7545943); TG(18:3(6Z,9Z,12Z)/18:4(6Z,9Z,12Z,15Z)/22:4(7Z,10Z,13Z,16Z)) (PMID 7545943); TG(18:3(6Z,9Z,12Z)/18:4(6Z,9Z,12Z,15Z)/22:5(4Z,7Z,10Z,13Z,16Z)) (PMID 7545943); TG(18:3(6Z,9Z,12Z)/18:4(6Z,9Z,12Z,15Z)/18:3(9Z,12Z,15Z)) (PMID 7545943); TG(18:3(6Z,9Z,12Z)/18:4(6Z,9Z,12Z,15Z)/18:4(6Z,9Z,12Z,15Z)) (PMID 7545943); TG(18:3(6Z,9Z,12Z)/18:4(6Z,9Z,12Z,15Z)/20:4(8Z,11Z,14Z,17Z)) (PMID 7545943); TG(18:3(6Z,9Z,12Z)/18:4(6Z,9Z,12Z,15Z)/20:5(5Z,8Z,11Z,14Z,17Z)) (PMID 7545943); TG(18:3(6Z,9Z,12Z)/18:4(6Z,9Z,12Z,15Z)/22:5(7Z,10Z,13Z,16Z,19Z)) (PMID 7545943); TG(18:3(6Z,9Z,12Z)/18:4(6Z,9Z,12Z,15Z)/22:6(4Z,7Z,10Z,13Z,16Z,19Z)) (PMID 7545943); TG(18:3(6Z,9Z,12Z)/18:4(6Z,9Z,12Z,15Z)/O-18:0) (PMID 7545943); TG(18:3(6Z,9Z,12Z)/20:4(8Z,11Z,14Z,17Z)/18:3(6Z,9Z,12Z)) (PMID 7545943); TG(18:3(6Z,9Z,12Z)/20:4(8Z,11Z,14Z,17Z)/20:2n6) (PMID 7545943); TG(18:3(6Z,9Z,12Z)/20:4(8Z,11Z,14Z,17Z)/20:3n6) (PMID 7545943); TG(18:3(6Z,9Z,12Z)/20:4(8Z,11Z,14Z,17Z)/20:4(5Z,8Z,11Z,14Z)) (PMID 7545943); TG(18:3(6Z,9Z,12Z)/20:4(8Z,11Z,14Z,17Z)/22:2(13Z,16Z)) (PMID 7545943); TG(18:3(6Z,9Z,12Z)/20:4(8Z,11Z,14Z,17Z)/22:4(7Z,10Z,13Z,16Z)) (PMID 7545943); TG(18:3(6Z,9Z,12Z)/20:4(8Z,11Z,14Z,17Z)/22:5(4Z,7Z,10Z,13Z,16Z)) (PMID 7545943); TG(18:3(6Z,9Z,12Z)/20:4(8Z,11Z,14Z,17Z)/18:3(9Z,12Z,15Z)) (PMID 7545943); TG(18:3(6Z,9Z,12Z)/20:4(8Z,11Z,14Z,17Z)/18:4(6Z,9Z,12Z,15Z)) (PMID 7545943); TG(18:3(6Z,9Z,12Z)/20:4(8Z,11Z,14Z,17Z)/20:4(8Z,11Z,14Z,17Z)) (PMID 7545943); TG(18:3(6Z,9Z,12Z)/20:4(8Z,11Z,14Z,17Z)/20:5(5Z,8Z,11Z,14Z,17Z)) (PMID 7545943); TG(18:3(6Z,9Z,12Z)/20:4(8Z,11Z,14Z,17Z)/22:5(7Z,10Z,13Z,16Z,19Z)) (PMID 7545943); TG(18:3(6Z,9Z,12Z)/20:4(8Z,11Z,14Z,17Z)/22:6(4Z,7Z,10Z,13Z,16Z,19Z)) (PMID 7545943); TG(18:3(6Z,9Z,12Z)/20:4(8Z,11Z,14Z,17Z)/O-18:0) (PMID 7545943); TG(18:3(6Z,9Z,12Z)/20:5(5Z,8Z,11Z,14Z,17Z)/18:3(6Z,9Z,12Z)) (PMID 7545943); TG(18:3(6Z,9Z,12Z)/20:5(5Z,8Z,11Z,14Z,17Z)/20:2n6) (PMID 7545943); TG(18:3(6Z,9Z,12Z)/20:5(5Z,8Z,11Z,14Z,17Z)/20:3n6) (PMID 7545943); TG(18:3(6Z,9Z,12Z)/20:5(5Z,8Z,11Z,14Z,17Z)/20:4(5Z,8Z,11Z,14Z)) (PMID 7545943); TG(18:3(6Z,9Z,12Z)/20:5(5Z,8Z,11Z,14Z,17Z)/22:2(13Z,16Z)) (PMID 7545943)